AGORA2 Escherichia coli O104 H4 str 11 4632 C5: CoA synthesis
Organism: Escherichia coli O104 H4 str 11 4632 C5
13 reactions and 11 genes.

- ATP + pantetheine <-> ADP + H+ + Pantetheine 4-phosphate in the cytosol. ATP:Pantothenate 4-Phosphotransferase (EC 2.7.1.33), encoded by 1068621.3.1194_7.peg. MetaNetX MNXR5843.
- ATP + H+ + Pantetheine 4-phosphate -> Dephospho-CoA + Diphosphate in the cytosol. Phosphopantetheine Adenylyltransferase (Ec 2.7.7.3), encoded by 1068621.3.782_15.peg. MetaNetX MNXR4514.
- ATP + Dephospho-CoA -> ADP + CoA + H+ in the cytosol. Dephospho Coenzyme A Kinase (EC 2.7.1.24), encoded by 1068621.3.1802_12.peg. Rhea 18248; KEGG R00130; MetaNetX MNXR97762.
- 2-Dehydropantoate <-> 3-methyl-2-oxobutanoate + formaldehyde in the cytosol. 2 dehydropantoate formaldehyde lyase 3 methyl 2 oxobutanoate forming, encoded by EUOG_RS19355. MetaNetX MNXR7147.
- 3-methyl-2-oxobutanoate + H2O + 5,10-Methylenetetrahydrofolate -> 2-Dehydropantoate + 5,6,7,8-Tetrahydrofolate in the cytosol. 3-methyl-2-oxobutanoate hydroxymethyltransferase (EC 2.1.2.11), encoded by 1068621.3.1834.peg. MetaNetX MNXR3626.
- 2-Dehydropantoate + H+ + NADPH -> NADP+ + (R)-Pantoate in the cytosol. 2-dehydropantoate 2-reductase (EC 1.1.1.169), encoded by 1068621.3.2149.peg.
- beta-alanine + ATP + (R)-Pantoate -> AMP + H+ + (R)-Pantothenate + Diphosphate in the cytosol. pantothenate synthase (EC 6.3.2.1), encoded by 1068621.3.1833.peg. MetaNetX MNXR4088.
- ATP + (R)-Pantothenate -> D-4-Phosphopantothenate + ADP + H+ in the cytosol. Pantothenate Kinase (EC 2.7.1.33), encoded by 1068621.3.1194_7.peg. Rhea 16376; KEGG R03018; MetaNetX MNXR103050.
- D-4-Phosphopantothenate + ATP + L-cysteine -> N-((R)-4-Phosphopantothenoyl)-L-cysteine + AMP + H+ + Diphosphate in the cytosol. Phosphopantothenate-Cysteine Ligase (EC 6.3.2.-, 6.3.2.5), encoded by EUOG_RS21500. Rhea 25159; KEGG R04230; MetaNetX MNXR103120.
- N-((R)-4-Phosphopantothenoyl)-L-cysteine + H+ -> CO2 + Pantetheine 4-phosphate in the cytosol. Phosphopantothenoylcysteine Decarboxylase (EC 4.1.1.36), encoded by 1068621.3.787.peg. Rhea 16796; KEGG R03269; MetaNetX MNXR103098.
- D-4-Phosphopantothenate + CTP + L-cysteine -> N-((R)-4-Phosphopantothenoyl)-L-cysteine + CMP + H+ + Diphosphate in the cytosol. (R)-4-Phosphopantothenate:L-Cysteine Ligase Ec:6.3.2.5, encoded by 1068621.3.787.peg. MetaNetX MNXR4400.
- apoprotein + CoA -> acyl carrier protein + H+ + adenosine 3,5-bismonophosphate(4-) in the cytosol. acyl-carrier protein synthase (EC 2.7.8.7), encoded by EUOG_RS02745. MetaNetX MNXR81542.
- acyl carrier protein + H2O -> apoprotein + H+ + Pantetheine 4-phosphate in the cytosol. [acyl-carrier-protein] phosphodiesterase (EC 3.1.4.14), encoded by EUOG_RS15180. MetaNetX MNXR81549.